One subsystem of 699036.5 (emmamglass/PATHGENN), a genome-scale metabolic model of Clostridioides difficile CF5: 3 reactions and 3 genes.
The model file names no subsystems; reactions are grouped by the subsystem or pathway that their identifiers have in BiGG, VMH, KEGG or MetaCyc, so a group may be only a fragment of its pathway.
The model names genes by KEGG entries, such as vir:X953_15095. These are probably homologs, not this organism's own genes.

reaction | equation | compartment | EC | gene rule | PMID
Sulfatide sulfohydrolase | Sulfatide + H2O ⇌ Cerebroside + Sulfate + H+ | cytosol | 3.1.6.1, 3.1.6.8 | vir:X953_15095 | -
Acylneuraminyl hydrolase | 5-acetamido-3,5-dideoxy-D-glycero-beta-D-galacto-non-2-ulopyranosonate + Cerebroside ⇌ GM4 + H2O | cytosol | 3.2.1.18 | tpyo:X956_00875 | -
Sphingoid Base-Phosphate Phosphatase (Sphinganine 1-Phosphatase), Endoplasmic Reticulum | Sphinganine 1-phosphate + H2O → Sphinganine + Phosphate | cytosol | 3.1.3.-, 3.1.3.4 | bcr:BCAH187_A2364 | -

Genes: vir:X953_15095, tpyo:X956_00875, bcr:BCAH187_A2364

Subsystem: Sphingolipid metabolism